Phospholipid Biosynthesis CL(16:1(9Z)/16:1(9Z)/17:0cycw7/17:0cycw7) (SMP0121864, PW123172)

Organism: Pseudomonas aeruginosa
Category: Metabolite Pathway / Metabolic
Propagated by homology from SMP0001554

Description:
Phospholipids are membrane components in P. aeruginosa. All phospholipids contain sn-glycerol-3-phosphate esterified with fatty acids at the sn-1 and sn-2 positions. The reaction starts from a glycerone phosphate (dihydroxyacetone phosphate) produced in glycolysis. The glycerone phosphate is transformed into an sn-glycerol 3-phosphate (glycerol 3 phosphate) by NADPH-driven glycerol-3-phosphate dehydrogenase. sn-Glycerol 3-phosphate is transformed to a 1-acyl-sn-glycerol 3-phosphate (lysophosphatidic acid). This can be achieved by an sn-glycerol-3-phosphate acyltransferase that interacts either with a long-chain acyl-CoA or with an acyl-[acp]. The 1-acyl-sn-glycerol 3-phosphate is transformed into a 1,2-diacyl-sn-glycerol 3-phosphate (phosphatidic acid) through a 1-acylglycerol-3-phosphate O-acyltransferase. This compound is then converted into a CPD-diacylglycerol through a CTP phosphatidate cytididyltransferase. CPD-diacylglycerol can be transformed either into an L-1-phosphatidylserine or an L-1-phosphatidylglycerol-phosphate through a phosphatidylserine synthase or a phosphatidylglycerophosphate synthase, respectively. The L-1-phosphatidylserine transforms into L-1-phosphatidylethanolamine through a phosphatidylserine decarboxylase. On the other hand, L-1-phosphatidylglycerol-phosphate gets transformed into an L-1-phosphatidyl-glycerol through a phosphatidylglycerophosphatase. These 2 products combine to produce a cardiolipin and an ethanolamine. The L-1 phosphatidyl-glycerol can also interact with cardiolipin synthase resulting in a glycerol and a cardiolipin.

Proteins:
Cardiolipin synthase A (clsA, B7V5T6); acyl-[acp]; Phosphatidylserine decarboxylase proenzyme (psd, A6VD70); Glycerol-3-phosphate acyltransferase (plsB, B7V2U0)

Metabolites:
CDP-DG(16:1(9Z)/16:1(9Z)); CDP-DG(17:0cycw7/17:0cycw7); CL(16:1(9Z)/16:1(9Z)/17:0cycw7/17:0cycw7); Carbon dioxide; Coenzyme A; Cytidine monophosphate; Cytidine triphosphate; Dihydroxyacetone phosphate; Ethanolamine; Glycerol; Glycerol 3-phosphate; Hydrogen Ion; L-Serine; LPA(16:1(9Z)/0:0); NADP; NADPH; PA(16:1(9Z)/16:1(9Z)); PE(16:1(9Z)/16:1(9Z)); PG(16:1(9Z)/16:1(9Z)); PG(17:0cycw7/17:0cycw7); PGP(17:0cycw7/17:0cycw7); PS(16:1(9Z)/16:1(9Z)); Palmitoleyl-CoA; Phosphate; Pyrophosphate; Water; a holo-[acyl-carrier protein]

Reactions:
1. Dihydroxyacetone phosphate + Hydrogen Ion + NADPH => NADP + Glycerol 3-phosphate; catalysed by glycerol-3-phosphate dehydrogenase (aerobic); EC 1.1.1.94
2. Palmitoleyl-CoA + Glycerol 3-phosphate => Coenzyme A + LPA(16:1(9Z)/0:0); catalysed by Glycerol-3-phosphate acyltransferase (plsB)
3. LPA(16:1(9Z)/0:0) + acyl-[acp] => a holo-[acyl-carrier protein] + PA(16:1(9Z)/16:1(9Z)); EC 2.3.1.51
4. Cytidine triphosphate + Hydrogen Ion + PA(16:1(9Z)/16:1(9Z)) => CDP-DG(16:1(9Z)/16:1(9Z)) + Pyrophosphate
5. L-Serine + CDP-DG(16:1(9Z)/16:1(9Z)) => Cytidine monophosphate + PS(16:1(9Z)/16:1(9Z)) + Hydrogen Ion
6. PS(16:1(9Z)/16:1(9Z)) + Hydrogen Ion => PE(16:1(9Z)/16:1(9Z)) + Carbon dioxide; catalysed by Phosphatidylserine decarboxylase proenzyme (psd)
7. LPA(16:1(9Z)/0:0) + Palmitoleyl-CoA => Coenzyme A + PA(16:1(9Z)/16:1(9Z))
8. acyl-[acp] + Glycerol 3-phosphate => a holo-[acyl-carrier protein] + LPA(16:1(9Z)/0:0); catalysed by Glycerol-3-phosphate acyltransferase (plsB); EC 2.3.1.15
9. CDP-DG(17:0cycw7/17:0cycw7) + Glycerol 3-phosphate => Cytidine monophosphate + Hydrogen Ion + PGP(17:0cycw7/17:0cycw7); EC 2.7.8.5
10. Water + PGP(17:0cycw7/17:0cycw7) => PG(17:0cycw7/17:0cycw7) + Phosphate; catalysed by phosphatidylglycerophosphatase
11. PE(16:1(9Z)/16:1(9Z)) + PG(17:0cycw7/17:0cycw7) => Ethanolamine + CL(16:1(9Z)/16:1(9Z)/17:0cycw7/17:0cycw7)
12. PG(16:1(9Z)/16:1(9Z)) + PG(17:0cycw7/17:0cycw7) => Glycerol + CL(16:1(9Z)/16:1(9Z)/17:0cycw7/17:0cycw7); catalysed by cardiolipin synthase (clsA); EC 2.7.8.-

Linked pathways:
Glycolysis and Pyruvate Dehydrogenase (SMP0000807) via Dihydroxyacetone phosphate

References:
PMID 17038190, PMID 28767643, PMID 8654980, PMID 10984043, PMID 19047519